blankName (saracardoso/Metabolic_Models): Beta oxidation of unsaturated fatty acids (n-9) (peroxisomal)
Organism: Homo sapiens
38 reactions and 9 genes.

1. MAR03326, EC 1.3.3.6
   hexacosenoyl-CoA + O2 => H2O2 + trans,cis-2,17-hexacosadienoyl-CoA  (peroxisome)
   Genes: ACOX3 or ACOX1

2. MAR03327, EC 4.2.1.17
   H2O + trans,cis-2,17-hexacosadienoyl-CoA => 3(S)-hydroxy-hexacosenoyl-CoA  (peroxisome)
   Genes: HADHA and EHHADH and ECI1 and ECI2

3. MAR03328, EC 1.1.1.35, 1.1.1.211
   3(S)-hydroxy-hexacosenoyl-CoA + NAD+ => 3-oxo-hexacosenoyl-CoA + H+ + NADH  (peroxisome)
   Genes: ACAA1 and EHHADH and HSD17B4

4. MAR03329, EC 2.3.1.16
   3-oxo-hexacosenoyl-CoA + CoA => (15Z)-tetracosenoyl-CoA + acetyl-CoA  (peroxisome)
   Genes: ACAA1 and MYO5B

5. MAR03330, EC 1.3.3.6
   (15Z)-tetracosenoyl-CoA + O2 => H2O2 + trans,cis-2,15-tetracosadienoyl-CoA  (peroxisome)
   Genes: ACOX3 or ACOX1

6. MAR03331, EC 4.2.1.17
   H2O + trans,cis-2,15-tetracosadienoyl-CoA => 3(S)-hydroxy-cis-15-tetracosaenoyl-CoA  (peroxisome)
   Genes: HADHA and EHHADH and ECI1 and ECI2

7. MAR03332, EC 1.1.1.35, 1.1.1.211
   3(S)-hydroxy-cis-15-tetracosaenoyl-CoA + NAD+ => 3-oxo-cis-15-tetracosaenoyl-CoA + H+ + NADH  (peroxisome)
   Genes: ACAA1 and EHHADH and HSD17B4

8. MAR03333, EC 2.3.1.16
   3-oxo-cis-15-tetracosaenoyl-CoA + CoA => (13Z)-docosenoyl-CoA + acetyl-CoA  (peroxisome)
   Genes: ACAA1 and MYO5B

9. MAR03334, EC 1.3.3.6
   (13Z)-docosenoyl-CoA + O2 => H2O2 + trans,cis-2,13-docosadienoyl-CoA  (peroxisome)
   Genes: ACOX3 or ACOX1

10. MAR03335, EC 4.2.1.17
   H2O + trans,cis-2,13-docosadienoyl-CoA => 3(S)-hydroxy-13-cis-docosenoyl-CoA  (peroxisome)
   Genes: HADHA and EHHADH and ECI1 and ECI2

11. MAR03336, EC 1.1.1.35, 1.1.1.211
   3(S)-hydroxy-13-cis-docosenoyl-CoA + NAD+ => 3-oxo-13cis-docosenoyl-CoA + H+ + NADH  (peroxisome)
   Genes: ACAA1 and EHHADH and HSD17B4

12. MAR03337, EC 2.3.1.16
   3-oxo-13cis-docosenoyl-CoA + CoA => (11Z)-eicosenoyl-CoA + acetyl-CoA  (peroxisome)
   Genes: ACAA1 and MYO5B

13. MAR03338, EC 1.3.3.6
   (11Z)-eicosenoyl-CoA + O2 => H2O2 + trans,cis-2,11-eicosadienoyl-CoA  (peroxisome)
   Genes: ACOX3 or ACOX1

14. MAR03339, EC 4.2.1.17
   H2O + trans,cis-2,11-eicosadienoyl-CoA => 3(S)-hydroxy-11-cis-eicosenoyl-CoA  (peroxisome)
   Genes: HADHA and EHHADH and ECI1 and ECI2

15. MAR03340, EC 1.1.1.35, 1.1.1.211
   3(S)-hydroxy-11-cis-eicosenoyl-CoA + NAD+ => 3-oxo-11-cis-eicosenoyl-CoA + H+ + NADH  (peroxisome)
   Genes: ACAA1 and EHHADH and HSD17B4

16. MAR03341, EC 2.3.1.16
   3-oxo-11-cis-eicosenoyl-CoA + CoA => acetyl-CoA + oleoyl-CoA  (peroxisome)
   Genes: ACAA1 and MYO5B

17. MAR03342, EC 1.3.3.6
   O2 + oleoyl-CoA => H2O2 + trans,cis-octadeca-2,9-dienoyl-CoA  (peroxisome)
   Genes: ACOX3 or ACOX1

18. MAR03343, EC 4.2.1.17
   H2O + trans,cis-octadeca-2,9-dienoyl-CoA => (S)-3-hydroxyoleyleoyl-CoA  (peroxisome)
   Genes: HADHA and EHHADH and ECI1 and ECI2

19. MAR03344, EC 1.1.1.35, 1.1.1.211
   (S)-3-hydroxyoleyleoyl-CoA + NAD+ => 3-oxooleoyl-CoA + H+ + NADH  (peroxisome)
   Genes: ACAA1 and EHHADH and HSD17B4

20. MAR03345, EC 2.3.1.16
   3-oxooleoyl-CoA + CoA => 7-hexadecenoyl-CoA + acetyl-CoA  (peroxisome)
   Genes: ACAA1 and MYO5B

21. MAR03346, EC 1.3.3.6
   7-hexadecenoyl-CoA + O2 => H2O2 + trans,cis-hexadeca-2,7-dienoyl-CoA  (peroxisome)
   Genes: ACOX3 or ACOX1
   Evidence: PMID 1047780, 8973539, 11135616

22. MAR03347, EC 4.2.1.17
   H2O + trans,cis-hexadeca-2,7-dienoyl-CoA => (S)-3-hydroxy-7-hexadecenoyl-CoA  (peroxisome)
   Genes: HADHA and EHHADH and ECI1 and ECI2
   Evidence: PMID 9920399, 10407780, 9568246, 7923814

23. MAR03348, EC 1.1.1.35, 1.1.1.211
   (S)-3-hydroxy-7-hexadecenoyl-CoA + NAD+ => 3-oxo-7-hexadecenoyl-CoA + H+ + NADH  (peroxisome)
   Genes: ACAA1 and EHHADH and HSD17B4
   Evidence: PMID 7923814, 8319713, 11427448, 9920399

24. MAR03349, EC 2.3.1.16
   3-oxo-7-hexadecenoyl-CoA + CoA => 5-tetradecenoyl-CoA + acetyl-CoA  (peroxisome)
   Genes: ACAA1 and MYO5B
   Evidence: PMID 7923814, 9920399, 9568246

25. MAR03350, EC 1.3.3.6
   5-tetradecenoyl-CoA + O2 => H2O2 + trans,cis-myristo-2,5-dienoyl-CoA  (peroxisome)
   Genes: ACOX3 or ACOX1
   Evidence: PMID 1047780, 8973539, 11135616

26. MAR03351, EC 4.2.1.17
   H2O + trans,cis-myristo-2,5-dienoyl-CoA => cis-(3S)-hydroxytetradec-5-enoyl-CoA  (peroxisome)
   Genes: HADHA and EHHADH and ECI1 and ECI2
   Evidence: PMID 9568246, 7923814, 9920399, 10407780

27. MAR03352, EC 1.1.1.35, 1.1.1.211
   cis-(3S)-hydroxytetradec-5-enoyl-CoA + NAD+ => 3-oxomyrist-5-enoyl-CoA + H+ + NADH  (peroxisome)
   Genes: ACAA1 and EHHADH and HSD17B4
   Evidence: PMID 8319713, 11427448, 9920399, 7923814

28. MAR03353, EC 2.3.1.16
   3-oxomyrist-5-enoyl-CoA + CoA => (3Z)-dodecenoyl-CoA + acetyl-CoA  (peroxisome)
   Genes: ACAA1 and MYO5B
   Evidence: PMID 9920399, 9568246, 7923814

29. MAR03355, EC 5.3.3.8
   (2E)-dodecenoyl-CoA <=> (3Z)-dodecenoyl-CoA  (peroxisome)
   Genes: HADHA and EHHADH and ECI1 and ECI2
   Evidence: PMID 8486162
   Rhea 23719, 23716; KEGG R04100; MetaNetX MNXR97183

30. MAR03364, EC 1.3.3.6
   O2 + palmitoleoyl-CoA => H2O2 + trans,cis-hexadeca-2,9-dienoyl-CoA  (peroxisome)
   Genes: ACOX3 or ACOX1
   Evidence: PMID 1047780, 8973539, 11135616

31. MAR03365, EC 4.2.1.17
   H2O + trans,cis-hexadeca-2,9-dienoyl-CoA => (S)-3-hydroxypalmitoleoyl-CoA  (peroxisome)
   Genes: HADHA and EHHADH and ECI1 and ECI2
   Evidence: PMID 9920399, 10407780, 9568246, 7923814

32. MAR03367, EC 1.1.1.35, 1.1.1.211
   (S)-3-hydroxypalmitoleoyl-CoA + NAD+ => 3-oxopalmitoleoyl-CoA + H+ + NADH  (peroxisome)
   Genes: ACAA1 and EHHADH and HSD17B4
   Evidence: PMID 7923814, 8319713, 11427448, 9920399

33. MAR03368, EC 2.3.1.16
   3-oxopalmitoleoyl-CoA + CoA => (7Z)-tetradecenoyl-CoA + acetyl-CoA  (peroxisome)
   Genes: ACAA1 and MYO5B
   Evidence: PMID 7923814, 9920399, 9568246

34. MAR03369, EC 1.3.3.6
   (7Z)-tetradecenoyl-CoA + O2 => H2O2 + trans,cis-myristo-2,7-dienoyl-CoA  (peroxisome)
   Genes: ACOX3 or ACOX1
   Evidence: PMID 1047780, 8973539, 11135616

35. MAR03370, EC 4.2.1.17
   H2O + trans,cis-myristo-2,7-dienoyl-CoA => cis-(3S)-hydroxytetradec-7-enoyl-CoA  (peroxisome)
   Genes: HADHA and EHHADH and ECI1 and ECI2
   Evidence: PMID 9568246, 7923814, 9920399, 10407780

36. MAR03372, EC 1.1.1.35, 1.1.1.211
   cis-(3S)-hydroxytetradec-7-enoyl-CoA + NAD+ => 3-oxomyrist-7-enoyl-CoA + H+ + NADH  (peroxisome)
   Genes: ACAA1 and EHHADH and HSD17B4
   Evidence: PMID 8319713, 11427448, 9920399, 7923814

37. MAR03373, EC 2.3.1.16
   3-oxomyrist-7-enoyl-CoA + CoA => (5Z)-dodecenoyl-CoA + acetyl-CoA  (peroxisome)
   Genes: ACAA1 and MYO5B
   Evidence: PMID 9920399, 9568246, 7923814

38. MAR03375, EC 5.3.3.8
   (2E)-dodecenoyl-CoA <=> (5Z)-dodecenoyl-CoA  (peroxisome)
   Genes: HADHA and EHHADH and ECI1 and ECI2

Genes: ACOX3, ACOX1, HADHA, EHHADH, ECI1, ECI2, ACAA1, HSD17B4, MYO5B